Pyrimidine metabolism in an organism or community that the file does not name
Subsystem of Psychrobacter_sp_A36_bc80_testmultiplegenomes (TheMEMOLab/SalmonMicrobialGenomeAtlas_SMGA), a genome-scale metabolic model of an organism or community that the file does not name. It holds 39 reactions and 35 genes.
The model file names no subsystems; reactions are grouped by the subsystem or pathway that their identifiers have in BiGG, VMH, KEGG or MetaCyc, so a group may be only a fragment of its pathway.

1. ATP 2 deoxy 5 hydroxymethylcytidine 5 diphosphate phosphotransferase, EC 2.7.4.6
   ATP + 2do5hmc5dp → ADP + 2do5hmc5tp  (cytosol)
   Genes: Psychrobacter_sp._A36_bc80__testmultiplegenomes.RAST.CDS.1801

2. ATP UDP phosphotransferase, EC 2.7.4.6
   ATP + UDP ⇌ ADP + UTP  (cytosol)
   Genes: Psychrobacter_sp._A36_bc80__testmultiplegenomes.RAST.CDS.1801

3. UTP ammonia ligase ADP forming, EC 6.3.4.2
   ATP + Ammonium + UTP → 2 H+ + ADP + Phosphate + CTP  (cytosol)
   Genes: Psychrobacter_sp._A36_bc80__testmultiplegenomes.RAST.CDS.1719 or Psychrobacter_sp._A36_bc80__testmultiplegenomes.RAST.CDS.1718

4. CTP diphosphohydrolase diphosphate forming, EC 3.6.1.-, 3.6.1.65, 3.6.1.8
   H2O + CTP → 2 H+ + Diphosphate + CMP  (cytosol)
   Genes: Psychrobacter_sp._A36_bc80__testmultiplegenomes.RAST.CDS.456

5. CTP aminohydrolase, EC 3.5.4.13
   H2O + H+ + CTP → Ammonium + UTP  (cytosol)
   Genes: Psychrobacter_sp._A36_bc80__testmultiplegenomes.RAST.CDS.3266

6. UTP L glutamine amido ligase ADP forming, EC 6.3.4.2
   ATP + H2O + L-Glutamine + UTP → 2 H+ + ADP + Phosphate + L-Glutamate + CTP  (cytosol)
   Genes: Psychrobacter_sp._A36_bc80__testmultiplegenomes.RAST.CDS.1719 or Psychrobacter_sp._A36_bc80__testmultiplegenomes.RAST.CDS.1718

7. ATP CDP phosphotransferase, EC 2.7.4.6
   ATP + CDP ⇌ ADP + CTP  (cytosol)
   Genes: Psychrobacter_sp._A36_bc80__testmultiplegenomes.RAST.CDS.1801

8. Uridine triphosphate pyrophosphohydrolase, EC 3.6.1.19, 3.6.1.8
   H2O + UTP → 2 H+ + Diphosphate + UMP  (cytosol)
   Genes: Psychrobacter_sp._A36_bc80__testmultiplegenomes.RAST.CDS.456

9. ATP UMP phosphotransferase, EC 2.7.4.14, 2.7.4.22, 2.7.4.4
   ATP + H+ + UMP ⇌ ADP + UDP  (cytosol)
   Genes: Psychrobacter_sp._A36_bc80__testmultiplegenomes.RAST.CDS.1918

10. Uridine 5 monophosphate phosphohydrolase, EC 3.1.3.5
   H2O + UMP → Phosphate + Uridine  (cytosol)
   Genes: Psychrobacter_sp._A36_bc80__testmultiplegenomes.RAST.CDS.363 or Psychrobacter_sp._A36_bc80__testmultiplegenomes.RAST.CDS.1174 or (Psychrobacter_sp._A36_bc80__testmultiplegenomes.RAST.CDS.1815 or Psychrobacter_sp._A36_bc80__testmultiplegenomes.RAST.CDS.1816)

11. Cytidine 5 monophosphate phosphohydrolase, EC 3.1.3.5, 3.1.3.91
   H2O + CMP → Phosphate + Cytidine  (cytosol)
   Genes: Psychrobacter_sp._A36_bc80__testmultiplegenomes.RAST.CDS.363 or Psychrobacter_sp._A36_bc80__testmultiplegenomes.RAST.CDS.1174 or (Psychrobacter_sp._A36_bc80__testmultiplegenomes.RAST.CDS.1815 or Psychrobacter_sp._A36_bc80__testmultiplegenomes.RAST.CDS.1816)

12. ATP CMP phosphotransferase, EC 2.7.4.14, 2.7.4.25
   ATP + H+ + CMP ⇌ ADP + CDP  (cytosol)
   Genes: Psychrobacter_sp._A36_bc80__testmultiplegenomes.RAST.CDS.1981

13. 2 Deoxycytidine diphosphate oxidized thioredoxin 2 oxidoreductase, EC 1.17.4.1
   CDP + Reduced thioredoxin → H2O + DCDP + Oxidized thioredoxin  (cytosol)
   Genes: (Psychrobacter_sp._A36_bc80__testmultiplegenomes.RAST.CDS.2273 or Psychrobacter_sp._A36_bc80__testmultiplegenomes.RAST.CDS.2274) or Psychrobacter_sp._A36_bc80__testmultiplegenomes.RAST.CDS.2279

14. ATP dCMP phosphotransferase, EC 2.7.4.14, 2.7.4.25
   ATP + H+ + DCMP ⇌ ADP + DCDP  (cytosol)
   Genes: Psychrobacter_sp._A36_bc80__testmultiplegenomes.RAST.CDS.1981

15. ATP dCDP phosphotransferase, EC 2.7.4.6
   ATP + DCDP ⇌ ADP + DCTP  (cytosol)
   Genes: Psychrobacter_sp._A36_bc80__testmultiplegenomes.RAST.CDS.1801

16. dCTP aminohydrolase, EC 3.5.4.13
   H2O + H+ + DCTP → Ammonium + DUTP  (cytosol)
   Genes: Psychrobacter_sp._A36_bc80__testmultiplegenomes.RAST.CDS.3266

17. dUTP nucleotidohydrolase, EC 3.6.1.19, 3.6.1.23
   H2O + DUTP → 2 H+ + Diphosphate + DUMP  (cytosol)
   Genes: Psychrobacter_sp._A36_bc80__testmultiplegenomes.RAST.CDS.3664

18. ATP dUMP phosphotransferase, EC 2.7.4.4, 2.7.4.9
   ATP + H+ + DUMP ⇌ ADP + DUDP  (cytosol)
   Genes: Psychrobacter_sp._A36_bc80__testmultiplegenomes.RAST.CDS.401

19. ATP dUDP phosphotransferase, EC 2.7.4.6
   ATP + DUDP ⇌ ADP + DUTP  (cytosol)
   Genes: Psychrobacter_sp._A36_bc80__testmultiplegenomes.RAST.CDS.1801

20. 5 10 Methylenetetrahydrofolate dUMP C methyltransferase, EC 2.1.1.45
   5,10-Methylenetetrahydrofolate + DUMP → 7,8-Dihydrofolate + DTMP  (cytosol)
   Genes: Psychrobacter_sp._A36_bc80__testmultiplegenomes.RAST.CDS.1087 or Psychrobacter_sp._A36_bc80__testmultiplegenomes.RAST.CDS.1081 or Psychrobacter_sp._A36_bc80__testmultiplegenomes.RAST.CDS.1028

21. Thymidylate 5 phosphohydrolase, EC 3.1.3.35, 3.1.3.5
   H2O + DTMP → Phosphate + Thymidine  (cytosol)
   Genes: Psychrobacter_sp._A36_bc80__testmultiplegenomes.RAST.CDS.363 or Psychrobacter_sp._A36_bc80__testmultiplegenomes.RAST.CDS.1174 or (Psychrobacter_sp._A36_bc80__testmultiplegenomes.RAST.CDS.1815 or Psychrobacter_sp._A36_bc80__testmultiplegenomes.RAST.CDS.1816)

22. ATP dTMP phosphotransferase, EC 2.7.4.12, 2.7.4.13, 2.7.4.9
   ATP + H+ + DTMP ⇌ ADP + DTDP  (cytosol)
   Genes: Psychrobacter_sp._A36_bc80__testmultiplegenomes.RAST.CDS.401

23. ATP dTDP phosphotransferase, EC 2.7.4.6
   ATP + DTDP ⇌ ADP + DTTP  (cytosol)
   Genes: Psychrobacter_sp._A36_bc80__testmultiplegenomes.RAST.CDS.1801

24. 2 Deoxyuridine 5 monophosphate phosphohydrolase, EC 3.1.3.5
   H2O + DUMP → Phosphate + Deoxyuridine  (cytosol)
   Genes: (Psychrobacter_sp._A36_bc80__testmultiplegenomes.RAST.CDS.1815 or Psychrobacter_sp._A36_bc80__testmultiplegenomes.RAST.CDS.1816) or (Psychrobacter_sp._A36_bc80__testmultiplegenomes.RAST.CDS.1815 or Psychrobacter_sp._A36_bc80__testmultiplegenomes.RAST.CDS.1816) or Psychrobacter_sp._A36_bc80__testmultiplegenomes.RAST.CDS.1174 or Psychrobacter_sp._A36_bc80__testmultiplegenomes.RAST.CDS.363

25. hydrogen carbonate L glutamine amido ligase ADP forming carbamate phosphorylating, EC 6.3.5.5
   2 ATP + H2O + L-Glutamine + Bicarbonate → 2 H+ + 2 ADP + Phosphate + L-Glutamate + Carbamoyl phosphate  (cytosol)
   Genes: Psychrobacter_sp._A36_bc80__testmultiplegenomes.RAST.CDS.2172 and Psychrobacter_sp._A36_bc80__testmultiplegenomes.RAST.CDS.2170

26. carbamoyl phosphate L aspartate carbamoyltransferase, EC 2.1.3.2
   Carbamoyl phosphate + L-Aspartate → H+ + Phosphate + N-Carbamoyl-L-aspartate  (cytosol)
   Genes: Psychrobacter_sp._A36_bc80__testmultiplegenomes.RAST.CDS.3728

27. S dihydroorotate amidohydrolase, EC 3.5.2.3
   H2O + dhor_S ⇌ H+ + N-Carbamoyl-L-aspartate  (cytosol)
   Genes: Psychrobacter_sp._A36_bc80__testmultiplegenomes.RAST.CDS.1734 or Psychrobacter_sp._A36_bc80__testmultiplegenomes.RAST.CDS.3727 or Psychrobacter_sp._A36_bc80__testmultiplegenomes.RAST.CDS.3726

28. UMP diphosphate phospho alpha D ribosyltransferase, EC 2.4.2.9
   5-Phospho-alpha-D-ribose 1-diphosphate + Uracil → H+ + Diphosphate + UMP  (cytosol)
   Genes: Psychrobacter_sp._A36_bc80__testmultiplegenomes.RAST.CDS.1171

29. P1 P4 bis5 uridyl tetraphosphate uridylohydrolase, EC 3.6.1.17
   H2O + up4g → H+ + UTP + UMP  (cytosol)
   Genes: Psychrobacter_sp._A36_bc80__testmultiplegenomes.RAST.CDS.3132

30. 2 Deoxycytidine 5 monophosphate phosphohydrolase, EC 3.1.3.-, 3.1.3.5
   H2O + DCMP → Phosphate + Deoxycytidine  (cytosol)
   Genes: (Psychrobacter_sp._A36_bc80__testmultiplegenomes.RAST.CDS.1815 or Psychrobacter_sp._A36_bc80__testmultiplegenomes.RAST.CDS.1816) or Psychrobacter_sp._A36_bc80__testmultiplegenomes.RAST.CDS.1174 or Psychrobacter_sp._A36_bc80__testmultiplegenomes.RAST.CDS.363

31. Orotidine 5 phosphate diphosphate phospho alpha D ribosyl transferase, EC 2.4.2.10
   5-Phospho-alpha-D-ribose 1-diphosphate + Orotate → H+ + Diphosphate + Orotidine 5'-phosphate  (cytosol)
   Genes: Psychrobacter_sp._A36_bc80__testmultiplegenomes.RAST.CDS.1486

32. orotidine 5 phosphate carboxy lyase UMP forming, EC 4.1.1.23
   H+ + Orotidine 5'-phosphate → CO2 + UMP  (cytosol)
   Genes: Psychrobacter_sp._A36_bc80__testmultiplegenomes.RAST.CDS.1985

33. NADPH oxidized thioredoxin oxidoreductase, EC 1.6.4.5, 1.8.1.9
   NADP+ + Reduced thioredoxin → H+ + NADPH + Oxidized thioredoxin  (cytosol)
   Genes: Psychrobacter_sp._A36_bc80__testmultiplegenomes.RAST.CDS.3898

34. 2 Deoxyuridine 5 diphosphate oxidized thioredoxin 2 oxidoreductase, EC 1.17.4.1
   UDP + Reduced thioredoxin → H2O + DUDP + Oxidized thioredoxin  (cytosol)
   Genes: (Psychrobacter_sp._A36_bc80__testmultiplegenomes.RAST.CDS.2274 or Psychrobacter_sp._A36_bc80__testmultiplegenomes.RAST.CDS.2273) or Psychrobacter_sp._A36_bc80__testmultiplegenomes.RAST.CDS.2279

35. 3 hydroxypropionate NADP plus oxidoreductase, EC 1.1.1.-, 1.1.1.298
   NADP+ + 3-Hydroxypropanoate ⇌ H+ + NADPH + Malonate semialdehyde  (cytosol)
   Genes: Psychrobacter_sp._A36_bc80__testmultiplegenomes.RAST.CDS.3443 or Psychrobacter_sp._A36_bc80__testmultiplegenomes.RAST.CDS.1169

36. uracil FMNH2 oxygen oxidoreductase uracil hydroxylating ring opening, EC 1.14.99.46
   O2 + Uracil + Reduced FMN → FMN + (2Z)-3-(carbamoylamino)prop-2-eneperoxoic acid  (cytosol)
   Genes: Psychrobacter_sp._A36_bc80__testmultiplegenomes.RAST.CDS.3452

37. Z 3 ureidoacrylate peracid amidohydrolase, EC 3.5.1.-, 3.5.1.110
   H2O + (2Z)-3-(carbamoylamino)prop-2-eneperoxoic acid ⇌ H+ + cbmt + (2Z)-3-aminoprop-2-eneperoxoic acid  (cytosol)
   Genes: Psychrobacter_sp._A36_bc80__testmultiplegenomes.RAST.CDS.3451

38. Ureidoacrylate amidohydrolase, EC 3.5.1.110
   H2O + (2Z)-3-(carbamoylamino)prop-2-enoate ⇌ H+ + cbmt + (2Z)-3-aminoprop-2-enoate  (cytosol)
   Genes: Psychrobacter_sp._A36_bc80__testmultiplegenomes.RAST.CDS.3451

39. R09983, EC 3.5.1.-
   H2O + H+ + (2Z)-3-aminoprop-2-enoate → Ammonium + Malonate semialdehyde  (cytosol)
   Genes: Psychrobacter_sp._A36_bc80__testmultiplegenomes.RAST.CDS.3444